Reactions with no subsystem in butyrate-producing bacterium SM4/1
Subsystem of Path2Models BMID000000142732, a genome-scale metabolic model of butyrate-producing bacterium SM4/1. It holds 11 reactions and 10 genes.

- citrate ⇌ acetate + oxaloacetate in the intracellular. citrate oxaloacetate-lyase (forming acetate from the pro-S carboxymethyl group of citrate) (EC 4.1.3.6), encoded by CL3_32150 or CL3_32160.
- H(+) + thioredoxin + trioxidosulfanidosulfate(1-) + O-acetyl-L-serine zwitterion ⇌ thioredoxin disulfide + acetate + L-cysteine zwitterion + HSO(3)(-) in the intracellular. O3-acetyl-L-serine:thiosulfate 2-amino-2-carboxyethyltransferase (reducing, L-cysteine-forming) (EC 2.5.1.47, 2.5.1.49, 4.2.99.8), encoded by CL3_03690.
- 4-methyl-5-(2-phosphonatooxyethyl)thiazole(2-) ⇌ C15815 + 1-deoxy-D-xylulose 5-phosphate(2-) + L-tyrosine zwitterion in the intracellular. R07464, encoded by CL3_00350.
- H2O + cystathionine ⇌ homocysteine zwitterion + NH4(+) + pyruvate in the intracellular. Cystathionine L-homocysteine-lyase (deaminating) (EC 4.4.1.8), encoded by CL3_13560.
- pyruvate + 2-Hydroxyethyl-ThPP ⇌ H(+) + 2-acetyllactate + Thiamine diphosphate in the intracellular. 2-Acetolactate pyruvate-lyase (carboxylating) (EC 2.2.1.6), encoded by CL3_34660.
- CoA + pyruvate + NAD(+) ⇌ NADH(2-) + CO(2) + acetyl-CoA(4-) in the intracellular. pyruvate:NAD+ 2-oxidoreductase (CoA-acetylating) (EC 1.2.1.-, 1.2.1.51, 1.2.4.1, 1.8.1.4, 2.3.1.12), encoded by CL3_28280.
- acetyl-CoA(4-) + Carboxybiotin-carboxyl-carrier protein ⇌ malonyl-CoA(5-) + Holo-[carboxylase] in the intracellular. Acetyl-CoA:carbon-dioxide ligase (ADP-forming) (EC 6.4.1.2), encoded by CL3_09800.
- ATP + bicarbonate + Holo-[carboxylase] ⇌ Carboxybiotin-carboxyl-carrier protein + ADP + phosphate in the intracellular. biotin-carboxyl-carrier-protein:carbon-dioxide ligase (ADP-forming) (EC 6.3.4.14), encoded by CL3_09800.
- NAD(+) + (2R,3S)-3-isopropylmalate(2-) ⇌ NADH(2-) + CO(2) + 4-methyl-2-oxopentanoate in the intracellular. RXN-13158.c (EC 1.1.1.85), encoded by CL3_31370.
- (2S)-2-isopropylmalate(2-) ⇌ (2R,3S)-3-isopropylmalate(2-) in the intracellular. 3-isopropylmalate dehydratase (EC 4.2.1.33), encoded by CL3_34620.
- glycine + L-tyrosine zwitterion + L-aspartate(1-) + L-lysinium(1+) + L-threonine zwitterion + L-isoleucine zwitterion + L-leucine zwitterion + L-valine zwitterion + L-argininium(1+) + L-asparagine zwitterion + glutamate(1-) + L-glutamine zwitterion + L-proline + L-histidine zwitterion + L-alanine zwitterion + L-serine + L-cysteine zwitterion + L-methionine zwitterion + L-phenylalanine + L-tryptophan zwitterion + AMP + GMP(3-) + CMP + UMP(2-) + dAMP + dGMP(2-) + dCMP(2-) + dTMP + glycogen + ATP → ADP + phosphate + biomass in the biomass. BIOMASS_REACTION, no gene assigned.

Genes: CL3_32150, CL3_32160, CL3_09800, CL3_03690, CL3_34660, CL3_00350, CL3_13560, CL3_28280, CL3_31370, CL3_34620